2014_06_19_atp_synthase_only (marichards/methanococcus): Biotin metabolism
Organism: an organism or community that the file does not name
4 reactions and 4 genes.
The model file names no subsystems; reactions are grouped by the subsystem or pathway that their identifiers have in BiGG, VMH, KEGG or MetaCyc, so a group may be only a fragment of its pathway.

1. 6-Carboxyhyxanoate:CoA ligase (AMP-forming), EC 6.2.1.14
   H + CoA + ATP + Pimelate -> PPi + AMP + Pimeloyl-CoA  (cytosol)
   Genes: mmp1575

2. 6-Carboxyhexanoyl-CoA:L-alanine C-carboxyhexanoyltransferase, EC 2.3.1.47
   H + L-Alanine + Pimeloyl-CoA -> CO2 + CoA + 8-Amino-7-oxononanoate  (cytosol)
   Genes: mmp1574

3. S-Adenosyl-L-methionine:8-amino-7-oxononanoate aminotransferase, EC 2.6.1.62
   S-Adenosyl-L-methionine + 8-Amino-7-oxononanoate <-> 7-8-Diaminononanoate + S-Adenosyl-4-methylthio-2-oxobutanoate  (cytosol)
   Genes: mmp0865

4. 7,8-Diaminononanoate:carbon-dioxide cyclo-ligase, EC 6.3.3.3
   CO2 + ATP + 7-8-Diaminononanoate -> 3 H + Phosphate + ADP + Dethiobiotin  (cytosol)
   Genes: mmp1573